Pathway: Biosynthesis of nucleotide sugars - Fuscovulum ytuae
KEGG pathway fyt01250
Organism: Fuscovulum ytuae (Prokaryotes > Bacteria > Alphaproteobacteria > Fuscovulum)
The steps and any description are KEGG's general ones. This genome's genes are matched to them by orthology.
Only part of this genome's gene assignments is listed here.
Class: Pathway map

UDP-MurNAc biosynthesis, Fru-6P => UDP-MurNAc (module M00995, complete in this genome):
1) D-Fructose 6-phosphate => D-Glucosamine 6-phosphate. L-Glutamine + D-Fructose 6-phosphate <=> L-Glutamate + D-Glucosamine 6-phosphate (R00768, EC 2.6.1.16). Catalysed by glutamine---fructose-6-phosphate transaminase (isomerizing): glmS (QF092_06375), QF092_12680.
2) D-Glucosamine 6-phosphate => alpha-D-Glucosamine 1-phosphate. alpha-D-Glucosamine 1-phosphate <=> D-Glucosamine 6-phosphate (R02060, EC 5.4.2.10). Catalysed by phosphoglucosamine mutase: glmM (QF092_00210).
3) alpha-D-Glucosamine 1-phosphate => N-Acetyl-alpha-D-glucosamine 1-phosphate. Acetyl-CoA + alpha-D-Glucosamine 1-phosphate <=> CoA + N-Acetyl-alpha-D-glucosamine 1-phosphate (R05332, EC 2.3.1.157). Catalysed by bifunctional UDP-N-acetylglucosamine pyrophosphorylase / glucosamine-1-phosphate N-acetyltransferase: glmU (QF092_06370).
4) N-Acetyl-alpha-D-glucosamine 1-phosphate => UDP-N-acetyl-alpha-D-glucosamine. UTP + N-Acetyl-alpha-D-glucosamine 1-phosphate <=> Diphosphate + UDP-N-acetyl-alpha-D-glucosamine (R00416, EC 2.7.7.23). Catalysed by bifunctional UDP-N-acetylglucosamine pyrophosphorylase / glucosamine-1-phosphate N-acetyltransferase: glmU.
5) UDP-N-acetyl-alpha-D-glucosamine => UDP-N-acetyl-3-(1-carboxyvinyl)-D-glucosamine. Phosphoenolpyruvate + UDP-N-acetyl-alpha-D-glucosamine <=> UDP-N-acetyl-3-(1-carboxyvinyl)-D-glucosamine + Orthophosphate (R00660, EC 2.5.1.7). Catalysed by UDP-N-acetylglucosamine 1-carboxyvinyltransferase: murA (QF092_17610).
6) UDP-N-acetyl-3-(1-carboxyvinyl)-D-glucosamine => UDP-N-acetylmuramate. UDP-N-acetylmuramate + NAD+ <=> UDP-N-acetyl-3-(1-carboxyvinyl)-D-glucosamine + NADH + H+ (R03191, EC 1.3.1.98). Catalysed by UDP-N-acetylmuramate dehydrogenase: murB (QF092_00040). Alternatively: UDP-N-acetylmuramate + NADP+ <=> UDP-N-acetyl-3-(1-carboxyvinyl)-D-glucosamine + NADPH + H+ (R03192, EC 1.3.1.98). Catalysed by UDP-N-acetylmuramate dehydrogenase: murB.

dTDP-L-Rha biosynthesis, Glc-1P => dTDP-L-Rha (module M00793, complete in this genome):
1) D-Glucose 1-phosphate => dTDP-glucose. dTTP + D-Glucose 1-phosphate <=> Diphosphate + dTDP-glucose (R02328, EC 2.7.7.24). Catalysed by glucose-1-phosphate thymidylyltransferase: rfbA (QF092_13985).
2) dTDP-glucose => dTDP-4-oxo-6-deoxy-D-glucose. dTDP-glucose <=> dTDP-4-oxo-6-deoxy-D-glucose + H2O (R06513, EC 4.2.1.46). Catalysed by dTDP-glucose 4,6-dehydratase: rfbB (QF092_13995).
3) dTDP-4-oxo-6-deoxy-D-glucose <=> dTDP-4-dehydro-beta-L-rhamnose (R06514, EC 5.1.3.13). Catalysed by dTDP-4-dehydrorhamnose 3,5-epimerase: rfbC (QF092_14000), QF092_17350.
4) dTDP-4-dehydro-beta-L-rhamnose => dTDP-L-rhamnose. dTDP-L-rhamnose + NADP+ <=> dTDP-4-dehydro-beta-L-rhamnose + NADPH + H+ (R02777, EC 1.1.1.133). Catalysed by dTDP-4-dehydrorhamnose reductase: rfbD (QF092_13990).

UDP-Glc biosynthesis, Glc => UDP-Glc (module M00549, complete in this genome):
1) alpha-D-Glucose => alpha-D-Glucose 6-phosphate. ATP + alpha-D-Glucose <=> ADP + alpha-D-Glucose 6-phosphate (R01786, EC 2.7.1.2). Catalysed by glucokinase: QF092_03800.
2) alpha-D-Glucose 6-phosphate => D-Glucose 1-phosphate. D-Glucose 1-phosphate <=> alpha-D-Glucose 6-phosphate (R00959, EC 5.4.2.2). Catalysed by phosphoglucomutase: QF092_05115.
3) D-Glucose 1-phosphate => UDP-glucose. UTP + D-Glucose 1-phosphate <=> Diphosphate + UDP-glucose (R00289, EC 2.7.7.9). Catalysed by UTP--glucose-1-phosphate uridylyltransferase: galU (QF092_12500).

GDP-Man biosynthesis, Fru-6P => GDP-Man (module M01000, complete in this genome):
1) D-Fructose 6-phosphate <=> D-Mannose 6-phosphate. D-Mannose 6-phosphate <=> D-Fructose 6-phosphate (R00772, EC 5.3.1.8). Catalysed by mannose-1-phosphate guanylyltransferase / mannose-6-phosphate isomerase: QF092_07050.
2) D-Mannose 6-phosphate <=> D-Mannose 1-phosphate (R01818, EC 5.4.2.8). Catalysed by phosphomannomutase: QF092_07020.
3) D-Mannose 1-phosphate => GDP-mannose. GTP + D-Mannose 1-phosphate <=> Diphosphate + GDP-mannose (R00885, EC 2.7.7.13). Catalysed by mannose-1-phosphate guanylyltransferase / mannose-6-phosphate isomerase: QF092_07050.

UDP-GlcA/GalA biosynthesis, UDP-Glc => UDP-GlcA => UDP-GalA (module M00999, complete in this genome):
1) UDP-glucose => UDP-glucuronate. UDP-glucose + H2O + 2 NAD+ <=> UDP-glucuronate + 2 NADH + 2 H+ (R00286, EC 1.1.1.22). Catalysed by UDPglucose 6-dehydrogenase: QF092_08860.
2) UDP-glucuronate <=> UDP-D-galacturonate (R01385, EC 5.1.3.6). Catalysed by UDP-glucuronate 4-epimerase: QF092_07955.

UDP-Galf biosynthesis, UDP-Glc => UDP-Galf (module M01004, complete in this genome):
1) UDP-glucose <=> UDP-alpha-D-galactose (R00291, EC 5.1.3.2). Catalysed by UDP-glucose 4-epimerase: galE (QF092_08850), QF092_17355.
2) UDP-alpha-D-galactose <=> UDP-alpha-D-galactofuranose (R00505, EC 5.4.99.9). Catalysed by UDP-galactopyranose mutase: QF092_05285.

CMP-KDO biosynthesis, ribulose-5P => CMP-KDO (module M00063, partly present):
1) D-Ribulose 5-phosphate => D-Arabinose 5-phosphate. D-Arabinose 5-phosphate <=> D-Ribulose 5-phosphate (R01530, EC 5.3.1.13). Catalysed by arabinose-5-phosphate isomerase: QF092_12450.
2) D-Arabinose 5-phosphate => 3-Deoxy-D-manno-octulosonate 8-phosphate. 3-Deoxy-D-manno-octulosonate 8-phosphate + Orthophosphate <=> Phosphoenolpyruvate + D-Arabinose 5-phosphate + H2O (R03254, EC 2.5.1.55). Catalysed by 2-dehydro-3-deoxyphosphooctonate aldolase (KDO 8-P synthase): kdsA (QF092_04390).
3) 3-Deoxy-D-manno-octulosonate 8-phosphate => 3-Deoxy-D-manno-octulosonate. Reaction R03350.
4) 3-Deoxy-D-manno-octulosonate => CMP-3-deoxy-D-manno-octulosonate. CTP + 3-Deoxy-D-manno-octulosonate <=> Diphosphate + CMP-3-deoxy-D-manno-octulosonate (R03351, EC 2.7.7.38). Catalysed by 3-deoxy-manno-octulosonate cytidylyltransferase (CMP-KDO synthetase): QF092_12505.

UDP-MurNAc biosynthesis, anhMurNAc => UDP-MurNAc (module M00996, partly present):
1) 1,6-Anhydro-N-acetyl-beta-muramate => N-Acetylmuramic acid 6-phosphate. ATP + 1,6-Anhydro-N-acetyl-beta-muramate + H2O <=> ADP + N-Acetylmuramic acid 6-phosphate (R12755, EC 2.7.1.170). Catalysed by anhydro-N-acetylmuramic acid kinase: QF092_04985.
2) N-Acetylmuramic acid 6-phosphate => N-Acetylmuramate. Reaction R11785.
3) N-Acetylmuramate => N-Acetylmuramic acid alpha-1-phosphate. N-Acetylmuramate + ATP <=> N-Acetylmuramic acid alpha-1-phosphate + ADP (R11024, EC 2.7.1.221). Catalysed by N-acetylmuramate 1-kinase: QF092_12900.
4) N-Acetylmuramic acid alpha-1-phosphate => UDP-N-acetylmuramate. N-Acetylmuramic acid alpha-1-phosphate + UTP <=> UDP-N-acetylmuramate + Diphosphate (R11025, EC 2.7.7.99). Catalysed by N-acetyl-alpha-D-muramate 1-phosphate uridylyltransferase: QF092_12905.

CDP-Abe biosynthesis, Glc-1P => CDP-Abe (module M01030, partly present):
1) D-Glucose 1-phosphate => CDP-glucose. CTP + D-Glucose 1-phosphate <=> Diphosphate + CDP-glucose (R00956, EC 2.7.7.33). Catalysed by glucose-1-phosphate cytidylyltransferase: rfbF (QF092_17340).
2) CDP-glucose => CDP-4-dehydro-6-deoxy-D-glucose. CDP-glucose <=> CDP-4-dehydro-6-deoxy-D-glucose + H2O (R02426, EC 4.2.1.45). Catalysed by CDP-glucose 4,6-dehydratase: rfbG (QF092_17345).
3) CDP-4-dehydro-6-deoxy-D-glucose => CDP-4-dehydro-3,6-dideoxy-D-glucose. Reaction R03391 or R03392.
4) CDP-4-dehydro-3,6-dideoxy-D-glucose => CDP-abequose. Reaction R08711.

CMP-Leg5Ac7Ac biosynthesis, UDP-BacNAc4NAc => CMP-Leg5Ac7Ac (module M01011, partly present):
1) UDP-N,N'-diacetylbacillosamine => 2,4-Diacetamido-2,4,6-trideoxy-D-mannopyranose. UDP-N,N'-diacetylbacillosamine + H2O <=> UDP + 2,4-Diacetamido-2,4,6-trideoxy-D-mannopyranose (R10187, EC 3.2.1.184). Catalysed by GDP/UDP-N,N'-diacetylbacillosamine 2-epimerase (hydrolysing): neuC (QF092_14220).
2) 2,4-Diacetamido-2,4,6-trideoxy-D-mannopyranose => N,N'-Diacetyllegionaminate. Reaction R10304.
3) N,N'-Diacetyllegionaminate => CMP-N,N'-diacetyllegionaminate. CTP + N,N'-Diacetyllegionaminate <=> CMP-N,N'-diacetyllegionaminate + Diphosphate (R10182, EC 2.7.7.82). Catalysed by CMP-N,N'-diacetyllegionaminic acid synthase: QF092_14230.

Further reactions:
  UDP-N-acetyl-alpha-D-glucosamine => UDP-2-acetamido-4-dehydro-2,6-dideoxyglucose. UDP-N-acetyl-alpha-D-glucosamine <=> UDP-2-acetamido-4-dehydro-2,6-dideoxyglucose + H2O (R10266, EC 4.2.1.135). Catalysed by UDP-N-acetylglucosamine 4,6-dehydratase: QF092_14325.
  D-Glucose 1-phosphate => ADP-glucose. ATP + D-Glucose 1-phosphate <=> Diphosphate + ADP-glucose (R00948, EC 2.7.7.27). Catalysed by glucose-1-phosphate adenylyltransferase: glgC (QF092_05130).
  alpha-D-Glucose 6-phosphate <=> D-Fructose 6-phosphate (R13199, EC 5.3.1.9). Catalysed by glucose-6-phosphate isomerase: pgi (QF092_05050).
  UDP-L-arabinose <=> UDP-L-arabinofuranose (R09009, EC 5.4.99.9). Catalysed by UDP-galactopyranose mutase: QF092_05285.
  N-Acetyl-D-glucosamine => N-Acetyl-alpha-D-glucosamine 1-phosphate. N-Acetyl-D-glucosamine + ATP <=> N-Acetyl-alpha-D-glucosamine 1-phosphate + ADP (R08968, EC 2.7.1.162, 2.7.1.-). Catalysed by N-acetylmuramate 1-kinase: QF092_12900.
  D-Fructose => D-Fructose 6-phosphate. ATP + D-Fructose <=> ADP + D-Fructose 6-phosphate (R00760, EC 2.7.1.4). Catalysed by fructokinase: QF092_00710.

Modules complete in this genome:
  UDP-Glc biosynthesis, Glc => UDP-Glc (M00549)
  dTDP-L-Rha biosynthesis, Glc-1P => dTDP-L-Rha (M00793)
  UDP-GlcNAc biosynthesis, prokaryotes, Fru-6P => UDP-GlcNAc (M00909)
  UDP-MurNAc biosynthesis, Fru-6P => UDP-MurNAc (M00995)
  UDP-GlcA/GalA biosynthesis, UDP-Glc => UDP-GlcA => UDP-GalA (M00999)
  UDP-Galf biosynthesis, UDP-Glc => UDP-Galf (M01004)
  GDP-Man biosynthesis, Fru-6P => GDP-Man (M01000)
